One subsystem of AGORA2 Vibrio parahaemolyticus RIMD 2210633, a genome-scale metabolic model of Vibrio parahaemolyticus RIMD 2210633, version 2.01: 33 reactions and 38 genes.

- H2O + Salicin 6-phosphate => 2-(Hydroxymethyl)phenol + D-Glucose 6-phosphate in the cytosol. 6-phospho-beta-glucosidase (EC 3.2.1.86), encoded by g.421.peg.4547 or g.421.peg.1507 or g.421.peg.2997. MetaNetX MNXR68225.
- D-Glucose 6-phosphate <=> beta-D-glucose 6-phosphate in the cytosol. alpha-D-Glucose 6-phosphate ketol-isomerase (EC 5.3.1.9), encoded by g.421.peg.1801. MetaNetX MNXR69084.
- beta-D-glucose 6-phosphate <=> D-Fructose 6-phosphate in the cytosol. beta-D-Glucose 6-phosphate ketol-isomerase (EC 5.3.1.9), encoded by g.421.peg.1801. MetaNetX MNXR82946.
- ATP + D-Fructose 6-phosphate => ADP + D-Fructose 1,6-bisphosphate + H+ in the cytosol. Phosphofructokinase (EC 2.7.1.11), encoded by 223926.6.2747_22.peg. MetaNetX MNXR102507.
- D-Fructose 1,6-bisphosphate <=> Dihydroxyacetone phosphate + Glyceraldehyde 3-phosphate in the cytosol. Fructose-Bisphosphate Aldolase (EC 4.1.2.13), encoded by 223926.6.2495_5.peg. Rhea 14732; KEGG R01068; MetaNetX MNXR99459.
- Dihydroxyacetone phosphate <=> Glyceraldehyde 3-phosphate in the cytosol. Triose-Phosphate Isomerase (EC 5.3.1.1), encoded by 223926.6.230_45.peg. KEGG R01015; MetaNetX MNXR104918.
- Glyceraldehyde 3-phosphate + NAD+ + phosphate <=> 3-Phospho-D-glyceroyl phosphate + H+ + NADH in the cytosol. Glyceraldehyde-3-Phosphate Dehydrogenase (EC 1.2.1.12, 1.2.1.59), no gene assigned. Rhea 10303; KEGG R01061; MetaNetX MNXR100040.
- 3-Phospho-D-glyceroyl phosphate + H2O => 3-Phospho-D-glycerate + H+ + phosphate in the cytosol. Acylphosphatase (EC 3.6.1.7), encoded by g.421.peg.716. KEGG R01515; MetaNetX MNXR95410.
- 3-Phospho-D-glycerate + ATP <=> 3-Phospho-D-glyceroyl phosphate + ADP in the cytosol. Phosphoglycerate Kinase (EC 2.7.2.3), encoded by 223926.6.2496_30.peg. Rhea 14804; KEGG R01512; MetaNetX MNXR102538.
- 3-Phospho-D-glyceroyl phosphate <=> 2,3-bisphosphonato-D-glycerate(5-) + H+ in the cytosol. Diphosphoglyceromutase (EC 5.4.2.4), encoded by g.421.peg.2632. MetaNetX MNXR97765.
- D-Glycerate 2-phosphate <=> 3-Phospho-D-glycerate in the cytosol. Phosphoglycerate Mutase (EC 5.4.2.1, 5.4.2.11, 5.4.2.12), encoded by 223926.6.2720_34.peg. Rhea 15904; KEGG R01518; MetaNetX MNXR102547.
- D-Fructose 1,6-bisphosphate + H2O => D-Fructose 6-phosphate + phosphate in the cytosol. Fructose-Bisphosphatase (EC 3.1.3.11), encoded by 223926.6.236_10.peg or 223926.6.301_8.peg. MetaNetX MNXR99465.
- D-Glucose 6-phosphate <=> D-Fructose 6-phosphate in the cytosol. Glucose-6-Phosphate Isomerase (EC 5.3.1.9), encoded by 223926.6.2628_27.peg. MetaNetX MNXR102535.
- D-Glucose 1-phosphate <=> D-Glucose 6-phosphate in the cytosol. Phosphoglucomutase (EC 5.4.2.2, 5.4.2.5, 5.4.2.8), encoded by g.421.peg.4612. KEGG R08639; MetaNetX MNXR102548.
- H2O + Salicin 6-phosphate => 2-(Hydroxymethyl)phenol + beta-D-glucose 6-phosphate in the cytosol. Salicin 6 phosphate glucohydrolase (EC 3.2.1.86), encoded by (g.421.peg.2997 or g.421.peg.4547 or g.421.peg.1507) or (g.421.peg.2997 or g.421.peg.4547 or g.421.peg.1507). MetaNetX MNXR54928.
- Arbutin 6-phosphate + H2O => D-Glucose 6-phosphate + Hydroquinone in the cytosol. Arbutin 6-phosphate glucohydrolase (EC 3.2.1.86), encoded by g.421.peg.2997 or g.421.peg.4547 or g.421.peg.1507. MetaNetX MNXR80352.
- Arbutin 6-phosphate + H2O => beta-D-glucose 6-phosphate + Hydroquinone in the cytosol. Arbutin 6-phosphate glucohydrolase (EC 3.2.1.86), encoded by (g.421.peg.4547 or g.421.peg.1507 or g.421.peg.2997) or (g.421.peg.2997 or g.421.peg.4547 or g.421.peg.1507). MetaNetX MNXR79708.
- Ethanol + NAD+ <=> Acetaldehyde + H+ + NADH in the cytosol. alcohol dehydrogenase (ethanol) (EC 1.1.1.1, 1.1.1.71), encoded by (g.421.peg.434 or g.421.peg.1524 or g.421.peg.2310) or (g.421.peg.2310 or g.421.peg.434 or g.421.peg.1524). Rhea 25293; KEGG R00754; MetaNetX MNXR95725.
- Acetaldehyde + H2O + NAD+ => Acetate + 2 H+ + NADH in the cytosol. Aldehyde Dehydrogenase (Acetaldehyde, NAD) (EC 1.2.1.3, 1.2.1.5), encoded by g.421.peg.2419 or g.421.peg.962. Rhea 25297; KEGG R00710; MetaNetX MNXR95749.
- Acetate + ATP + CoA => Acetyl-CoA + AMP + Diphosphate in the cytosol. Acetyl Coenzyme A Synthetase (EC 6.2.1.1), encoded by g.421.peg.1207. Rhea 23179; KEGG R00235; MetaNetX MNXR95413.
- S-Acetyldihydrolipoamide + CoA <=> Acetyl-CoA + dihydrolipoamide in the cytosol. pyruvate dehydrogenase (dihydrolipoamide) reversible (EC 2.3.1.12), encoded by g.421.peg.1368. MetaNetX MNXR55828.
- dihydrolipoamide + NAD+ => H+ + lipoamide + NADH in the cytosol. pyruvate dehydrogenase (dihydrolipoamide dehydrogenase) (EC 1.8.1.4), encoded by g.421.peg.1039 or g.421.peg.1039. MetaNetX MNXR55548.
- D-Glyceraldehyde + H2O + NAD+ => D-glycerate + 2 H+ + NADH in the cytosol. aldehyde dehydrogenase D glyceraldehyde NAD, encoded by g.421.peg.2419 or g.421.peg.962.
- 6-Phospho-beta-D-glucosyl-(1,4)-D-glucose + H2O => D-Glucose 6-phosphate + D-glucose in the cytosol. 6-phospho-beta-glucosidase (EC 3.2.1.86), encoded by (g.421.peg.2997 or g.421.peg.1507 or g.421.peg.4547) or (g.421.peg.2997 or g.421.peg.4547 or g.421.peg.1507). MetaNetX MNXR93692.
- beta D-glucose <=> D-glucose in the cytosol. aldose 1-epimerase (glucose), reversible (EC 5.1.3.3), encoded by g.421.peg.1285. MetaNetX MNXR93728.
- ATP + D-glucose => ADP + D-Glucose 6-phosphate + H+ in the cytosol. Hexokinase (D-Glucose:ATP) (EC 2.7.1.1, 2.7.1.2), no gene assigned. Rhea 17828; KEGG R00299; MetaNetX MNXR100612.
- D-Glycerate 2-phosphate <=> H2O + Phosphoenolpyruvate in the cytosol. Enolase (EC 4.2.1.11), encoded by 223926.6.2459_3.peg or 223926.6.2460_3.peg. Rhea 10167; KEGG R00658; MetaNetX MNXR97932.
- ADP + H+ + Phosphoenolpyruvate => ATP + Pyruvate in the cytosol. Pyruvate Kinase (EC 2.7.1.40), encoded by 223926.6.1950_36.peg or 223926.6.343_36.peg or 223926.6.3754_36.peg. Rhea 18160; KEGG R00200; MetaNetX MNXR103371.
- L-lactate + NAD+ <=> H+ + NADH + Pyruvate in the cytosol. L-Lactate Dehydrogenase (EC 1.1.1.27), encoded by (g.421.peg.2407 or g.421.peg.3449) or (g.421.peg.3449 or g.421.peg.2407). Rhea 23447; KEGG R00703; MetaNetX MNXR101040.
- ATP + H2O + Pyruvate => AMP + 2 H+ + Phosphoenolpyruvate + phosphate in the cytosol. phosphoenolpyruvate synthase (EC 2.7.9.2), encoded by g.421.peg.2086. MetaNetX MNXR4414.
- ATP + D-Fructose 1-phosphate => ADP + D-Fructose 1,6-bisphosphate + H+ in the cytosol. fructose-1-phosphate kinase (EC 2.7.1.56), encoded by 223926.1.peg.3892. MetaNetX MNXR2301.
- ATP + D-Glucose 1-phosphate + H+ => ADP alpha-D-glucoside(2-) + Diphosphate in the cytosol. glucose-1-phosphate adenylyltransferase (EC 2.7.7.27), encoded by unknown gene and (g.421.peg.3531 or g.421.peg.4082). MetaNetX MNXR33815.
- ATP + D-Tagatose 6-phosphate => ADP + H+ + D-Tagatose 1,6-biphosphate in the cytosol. Phosphofructokinase (EC 2.7.1.11), encoded by (g.421.peg.3782 and unknown gene) or g.421.peg.1388 or g.421.peg.1317. MetaNetX MNXR4173.

Genes: g.421.peg.4547, g.421.peg.1507, g.421.peg.2997, g.421.peg.1207, g.421.peg.716, g.421.peg.434, g.421.peg.1524, g.421.peg.2310, g.421.peg.2419, g.421.peg.962, g.421.peg.2632, 223926.6.2459_3.peg, 223926.6.2460_3.peg, 223926.6.2495_5.peg, 223926.6.236_10.peg, 223926.6.301_8.peg, 223926.1.peg.3892, g.421.peg.1801, g.421.peg.1285, g.421.peg.3531, g.421.peg.4082, g.421.peg.2407, g.421.peg.3449, g.421.peg.1368, g.421.peg.1039, 223926.6.2747_22.peg, g.421.peg.3782, g.421.peg.1388, g.421.peg.1317, 223926.6.2628_27.peg, 223926.6.2496_30.peg, 223926.6.2720_34.peg, g.421.peg.4612, g.421.peg.2086, 223926.6.1950_36.peg, 223926.6.343_36.peg, 223926.6.3754_36.peg, 223926.6.230_45.peg

Subsystem: Glycolysis/gluconeogenesis